One subsystem of Path2Models BMID000000141039, a genome-scale metabolic model of Agrobacterium sp. (strain H13-3): 18 reactions and 35 genes.
The model assigns no subsystems; reactions are grouped by the KEGG pathway of their KEGG reaction, so a group may be only a fragment of its pathway. Arrows are two-way because the pipeline did not curate directions.

- H2O + crotonoyl-CoA(4-) <-> (S)-3-hydroxybutanoyl-CoA(4-) in the intracellular. (S)-3-Hydroxybutanoyl-CoA hydro-lyase (EC 4.2.1.-, 4.2.1.116, 4.2.1.17, 4.2.1.55), encoded by AGROH133_03485 or AGROH133_03804 or AGROH133_11679 or MetaCyc_GH59_2178_MONOMER or MetaCyc_GH59_2179_MONOMER. KEGG R03026.
- H(+) + NADH(2-) + acetoacetyl-CoA(4-) <-> (S)-3-hydroxybutanoyl-CoA(4-) + NAD(+) in the intracellular. (S)-3-Hydroxybutanoyl-CoA:NAD+ oxidoreductase (EC 1.1.1.157, 1.1.1.211, 1.1.1.35), encoded by AGROH133_03804 or AGROH133_11906. KEGG R01975.
- CoA + 2-oxoadipate(2-) + NAD(+) <-> NADH(2-) + CO(2) + glutaryl-CoA(5-) in the intracellular. 2-oxoadipate dehydrogenase complex (EC 1.2.1.52, 1.2.4.2, 1.8.1.4, 2.3.1.61), encoded by AGROH133_08852. KEGG R01933.
- CO(2) + crotonoyl-CoA(4-) + a reduced electron-transfer flavoprotein <-> Electron-transferring flavoprotein + glutaryl-CoA(5-) in the intracellular. Glutaryl-CoA:(acceptor) 2,3-oxidoreductase (decarboxylating) (EC 1.3.8.6, 1.3.99.7), encoded by AGROH133_13558. KEGG R02488.
- dioxygen + L-tryptophan zwitterion <-> CO(2) + H2O + indole-3-acetamide in the intracellular. L-tryptophan:oxygen 2-oxidoreductase (decarboxylating) (EC 1.13.12.3), no gene assigned. KEGG R00679.
- H2O + indole-3-acetamide <-> NH4(+) + indole-3-acetate in the intracellular. Indole-3-acetamide amidohydrolase (EC 3.5.1.4), encoded by AGROH133_14248 or MetaCyc_GH59_3451_MONOMER or MetaCyc_GH59_4547_MONOMER or MetaCyc_GH59_1625_MONOMER. KEGG R03096.
- H2O + indole-3-acetaldehyde + NAD(+) <-> 2 H(+) + NADH(2-) + indole-3-acetate in the intracellular. Indole-3-acetaldehyde:NAD+ oxidoreductase (EC 1.2.1.3), encoded by AGROH133_11457 or AGROH133_13024 or MetaCyc_GH59_3629_MONOMER or MetaCyc_GH59_3979_MONOMER or MetaCyc_GH59_4309_MONOMER or MetaCyc_GH59_4405_MONOMER or MetaCyc_GH59_5314_MONOMER or MetaCyc_GH59_5328_MONOMER or MetaCyc_GH59_2168_MONOMER. KEGG R02678.
- H(+) + indole-3-acetonitrile + 2 H2O <-> H(+) + NH4(+) + indole-3-acetate in the intracellular. 3-Indoleacetonitrile aminohydrolase (EC 3.5.5.1), encoded by MetaCyc_GH59_5331_MONOMER or MetaCyc_GH59_5058_MONOMER. KEGG R03093.
- H(+) + H2O + serotonin + dioxygen <-> H(+) + (5-hydroxyindol-3-yl)acetaldehyde + NH4(+) + hydrogen peroxide in the intracellular. 5-Hydroxytryptamine:oxygen oxidoreductase(deaminating)(flavin-containing) (EC 1.4.3.21, 1.4.3.22, 1.4.3.4), encoded by MetaCyc_GH59_2894_MONOMER. KEGG R02908.
- 2 H(+) + NADH(2-) + (5-hydroxyindol-3-yl)acetate <-> (5-hydroxyindol-3-yl)acetaldehyde + H2O + NAD(+) in the intracellular. 5-Hydroxyindoleacetaldehyde:NAD+ oxidoreductase (EC 1.2.1.3), encoded by AGROH133_11457 or AGROH133_13024 or MetaCyc_GH59_3629_MONOMER or MetaCyc_GH59_3979_MONOMER or MetaCyc_GH59_4309_MONOMER or MetaCyc_GH59_4405_MONOMER or MetaCyc_GH59_5314_MONOMER or MetaCyc_GH59_5328_MONOMER or MetaCyc_GH59_2168_MONOMER. KEGG R04903.
- H(+) + (5-hydroxyindol-3-yl)acetate + hydrogen peroxide <-> (5-hydroxyindol-3-yl)acetaldehyde + H2O + dioxygen in the intracellular. 5-hydroxyindoleacetaldehyde:oxygen oxidoreductase (EC 1.2.3.1), encoded by AGROH133_11457 or AGROH133_13024. KEGG R04904.
- 2 H(+) + 2 hydrogen peroxide + 2 superoxide + Cinnavalininate <-> 2 3-hydroxyanthranilate + 4 dioxygen in the intracellular. R02670 (EC 1.11.1.21, 1.11.1.6), encoded by AGROH133_09495 or AGROH133_14051 or AGROH133_14471 or AGROH133_09724. KEGG R02670.
- H(+) + H2O + dioxygen + tryptaminium <-> H(+) + NH4(+) + hydrogen peroxide + indole-3-acetaldehyde in the intracellular. Tryptamine:oxygen oxidoreductase(deaminating) (EC 1.4.3.21, 1.4.3.22, 1.4.3.4), encoded by MetaCyc_GH59_2894_MONOMER. KEGG R02173.
- H(+) + indole-3-acetaldehyde + NADPH <-> tryptophol + NADP(+) in the intracellular. indole-3-ethanol:NADP+ oxidoreductase (EC 1.1.1.-, 1.1.1.191, 1.1.1.2), encoded by MetaCyc_GH59_1526_MONOMER or MetaCyc_GH59_1973_MONOMER. KEGG R02680.
- H2O + an oxidized flavoprotein + 6-hydroxymelatonin <-> melatonin + a reduced flavoprotein + dioxygen in the intracellular. substrate,reduced-flaboprotein:oxygen oxidoreductase (RH-hydroxylating or -epoxidizing) (EC 1.14.14.1), encoded by MetaCyc_GH59_1190_MONOMER. KEGG R03629.
- indole-3-acetamide <-> indole-3-acetonitrile + H2O in the intracellular. Indole-3-acetamide hydro-lyase (EC 4.2.1.84), no gene assigned. KEGG R04020.
- CoA + acetoacetyl-CoA(4-) <-> 2 acetyl-CoA(4-) in the intracellular. Acetyl-CoA:acetyl-CoA C-acetyltransferase (EC 2.3.1.16, 2.3.1.9), encoded by AGROH133_03803 or AGROH133_09211 or AGROH133_10065 or AGROH133_11611. KEGG R00238.
- H2O + quinolinate(2-) <-> cis,cis-2-amino-3-(3-oxoprop-1-enyl)but-2-enedioate in the intracellular. R04293, no gene assigned. KEGG R04293.

Subsystem: Tryptophan metabolism